flavin biosynthesis III (fungi) in Gemmata massiliana
Subsystem of Gemmata_massiliana (AuReMe/HoloInteract), a genome-scale metabolic model of Gemmata massiliana. It holds 6 reactions and 5 genes.

1. GTP cyclohydrolase II
   4 H2O + GTP → 3 H+ + 2 phosphate + 2,5-diamino-6-(5-phospho-D-ribosylamino)pyrimidin-4(3H)-one + formate  (cytosol)
   Genes: SOIL9_RS07960

2. 2,5-diamino-6-(5-phosphoribitylamino)pyrimidin-4(3H)-one deaminase
   H+ + 2,5-diamino-6-(5-phospho-D-ribitylamino)pyrimidin-4(3H)-one + H2O → 5-amino-6-(5-phospho-D-ribitylamino)uracil + ammonium  (cytosol)
   Genes: SOIL9_RS34990

3. bifunctional riboflavin kinase/FAD synthetase
   FMN + ATP + H+ ⇌ FAD + diphosphate  (cytosol)
   Genes: SOIL9_RS40895

4. 6,7-dimethyl-8-ribityllumazine synthase
   5-amino-6-(D-ribitylamino)uracil + 1-deoxy-L-glycero-tetrulose 4-phosphate → H+ + 6,7-dimethyl-8-(1-D-ribityl)lumazine + phosphate + 2 H2O  (cytosol)
   Genes: SOIL9_RS23950

5. riboflavin synthase
   2 6,7-dimethyl-8-(1-D-ribityl)lumazine + H+ → 5-amino-6-(D-ribitylamino)uracil + riboflavin  (cytosol)
   Genes: SOIL9_RS24750

6. bifunctional riboflavin kinase/FAD synthetase
   ATP + riboflavin → FMN + ADP + H+  (cytosol)
   Genes: SOIL9_RS40895

Genes: SOIL9_RS40895, SOIL9_RS07960, SOIL9_RS23950, SOIL9_RS24750, SOIL9_RS34990